blankName (saracardoso/Metabolic_Models): genome-scale metabolic model of Homo sapiens
File SMC08_SMC08-T_Follicular CD4 Tcells.xml.gz in the GitHub repository saracardoso/Metabolic_Models.

The model has 11894 reactions, 7131 metabolites and 3052 genes. Metabolites by compartment: cytosol 2708, extracellular 1599, mitochondria 817, endoplasmic reticulum 783, peroxisome 422, lysosome 395, Golgi apparatus 286, nucleus 120, inner mitochondria 1.

Subsystems (reactions, genes):
- Transport reactions: 4034, 586
- Exchange/demand reactions: 1497, 0
- Drug metabolism: 572, 55
- Fatty acid oxidation: 455, 65
- Peptide metabolism: 242, 0
- Bile acid biosynthesis: 230, 97
- Formation and hydrolysis of cholesterol esters: 173, 4
- Leukotriene metabolism: 169, 205
- Carnitine shuttle (endoplasmic reticular): 131, 7
- Xenobiotics metabolism: 122, 98
- Sphingolipid metabolism: 120, 134
- Nucleotide metabolism: 118, 159
- Arachidonic acid metabolism: 118, 107
- Carnitine shuttle (mitochondrial): 112, 8
- Phenylalanine, tyrosine and tryptophan biosynthesis: 106, 109
- Purine metabolism: 104, 138
- Glycerophospholipid metabolism: 94, 109
- Inositol phosphate metabolism: 87, 108
- N-glycan metabolism: 84, 69
- Keratan sulfate degradation: 76, 13
- Omega-3 fatty acid metabolism: 75, 53
- Glycerolipid metabolism: 74, 66
- Pyrimidine metabolism: 73, 75
- Steroid metabolism: 73, 92
- Fatty acid activation (cytosolic): 67, 17
- Arginine and proline metabolism: 65, 53
- Glycine, serine and threonine metabolism: 63, 50
- Retinol metabolism: 63, 99
- Fatty acid biosynthesis: 62, 22
- Acyl-CoA hydrolysis: 62, 8
- Estrogen metabolism: 62, 71
- Folate metabolism: 62, 18
- Prostaglandin biosynthesis: 61, 39
- Beta oxidation of even-chain fatty acids (mitochondrial): 59, 13
- Keratan sulfate biosynthesis: 59, 22
- Cholesterol metabolism: 57, 31
- Carnitine shuttle (cytosolic): 56, 3
- Fatty acid activation (endoplasmic reticular): 55, 11
- Tyrosine metabolism: 53, 40
- Miscellaneous: 53, 68
- Valine, leucine, and isoleucine metabolism: 52, 48
- Beta oxidation of even-chain fatty acids (peroxisomal): 50, 9
- Blood group biosynthesis: 49, 16
- Tricarboxylic acid cycle and glyoxylate/dicarboxylate metabolism: 47, 53
- Chondroitin / heparan sulfate biosynthesis: 45, 44
- Vitamin E metabolism: 45, 55
- Chondroitin sulfate degradation: 44, 17
- Glycolysis / Gluconeogenesis: 40, 81
- Cysteine and methionine metabolism: 40, 39
- Glycosphingolipid biosynthesis-lacto and neolacto series: 40, 25
- Omega-6 fatty acid metabolism: 39, 38
- Starch and sucrose metabolism: 38, 31
- Beta oxidation of unsaturated fatty acids (n-9) (peroxisomal): 38, 9
- Beta oxidation of odd-chain fatty acids (mitochondrial): 38, 12
- Alanine, aspartate and glutamate metabolism: 37, 37
- Lysine metabolism: 37, 46
- Protein degradation: 35, 21
- Pyruvate metabolism: 33, 47
- Bile acid recycling: 33, 16
- Amino sugar and nucleotide sugar metabolism: 32, 31
- Fatty acid biosynthesis (unsaturated): 32, 15
- Glycosphingolipid biosynthesis-ganglio series: 32, 24
- Nicotinate and nicotinamide metabolism: 32, 48
- Fatty acid biosynthesis (even-chain): 30, 6
- Eicosanoid metabolism: 30, 32
- Heparan sulfate degradation: 30, 13
- Pentose phosphate pathway: 29, 29
- Fatty acid biosynthesis (odd-chain): 29, 1
- Linoleate metabolism: 29, 61
- Androgen metabolism: 29, 23
- Glycosylphosphatidylinositol (GPI)-anchor biosynthesis: 29, 25
- Vitamin D metabolism: 28, 10
- Cholesterol biosynthesis 1 (Bloch pathway): 27, 21
- Biopterin metabolism: 27, 12
- Pool reactions: 25, 19
- Protein assembly: 24, 13
- Beta oxidation of poly-unsaturated fatty acids (mitochondrial): 22, 11
- Galactose metabolism: 21, 29
- Propanoate metabolism: 21, 45
- Acylglycerides metabolism: 21, 39
- Beta oxidation of phytanic acid (peroxisomal): 21, 24
- Beta oxidation of unsaturated fatty acids (n-9) (mitochondrial): 21, 14
- Glycosphingolipid metabolism: 21, 78
- Isolated: 21, 474
- Aminoacyl-tRNA biosynthesis: 20, 20
- Fatty acid elongation (even-chain): 20, 15
- O-glycan metabolism: 19, 33
- Beta oxidation of di-unsaturated fatty acids (n-6) (peroxisomal): 19, 11
- Beta oxidation of di-unsaturated fatty acids (n-6) (mitochondrial): 19, 16
- Pantothenate and CoA biosynthesis: 19, 15
- Porphyrin metabolism: 18, 18
- Fructose and mannose metabolism: 17, 27
- Glutathione metabolism: 17, 33
- Beta oxidation of unsaturated fatty acids (n-7) (mitochondrial): 17, 14
- Cholesterol biosynthesis 3 (Kandustch-Russell pathway): 16, 9
- Pentose and glucuronate interconversions: 15, 13
- Histidine metabolism: 15, 45
- Tryptophan metabolism: 14, 19
- Biotin metabolism: 14, 4
- Beta-alanine metabolism: 13, 19
- Beta oxidation of branched-chain fatty acids (mitochondrial): 13, 10
- Serotonin and melatonin biosynthesis: 13, 29
- Metabolism of other amino acids: 12, 9
- Fatty acid elongation (odd-chain): 12, 15
- Fatty acid desaturation (even-chain): 12, 6
- Dietary fiber binding: 12, 0
- Glucocorticoid biosynthesis: 11, 8
- Ascorbate and aldarate metabolism: 11, 8
- Vitamin B6 metabolism: 11, 8
- Oxidative phosphorylation: 10, 100
- ROS detoxification: 10, 4
- Terpenoid backbone biosynthesis: 10, 8
- Glycosphingolipid biosynthesis-globo series: 10, 13
- Ubiquinone synthesis: 10, 3
- Artificial reactions: 9, 0
- Protein modification: 8, 205
- Sulfur metabolism: 8, 7
- C5-branched dibasic acid metabolism: 8, 3
- Carnitine shuttle (peroxisomal): 8, 7
- Beta oxidation of unsaturated fatty acids (n-7) (peroxisomal): 8, 9
- Ether lipid metabolism: 8, 40
- Phosphatidylinositol phosphate metabolism: 8, 9
- Butanoate metabolism: 7, 18
- Riboflavin metabolism: 6, 13
- Thiamine metabolism: 6, 3
- Vitamin A metabolism: 6, 7
- Phenylalanine metabolism: 6, 3
- Cholesterol biosynthesis 2: 4, 3
- Heme synthesis: 4, 2
- Vitamin B12 metabolism: 3, 2
- Heme degradation: 3, 3
- CoA synthesis: 3, 1
- Fatty acid desaturation (odd-chain): 2, 2
- Urea cycle: 2, 1
- Hippurate metabolism: 2, 0
- Lipoic acid metabolism: 1, 1
- Beta oxidation of odd-chain fatty acids (peroxisomal): 1, 0
- Vitamin C metabolism: 1, 0
- Vitamin B2 metabolism: 1, 1
- CoA catabolism: 1, 0

Biomass reaction Protein pool for biomass reaction: 0.0721 glycyl-tRNA(gly) + 0.0801 L-alanyl-tRNA(ala) + 0.0512 L-arginyl-tRNA(arg) + 0.0375 L-asparaginyl-tRNA(asn) + 0.0556 L-aspartyl-tRNA(asp) + 0.0183 L-cysteinyl-tRNA(cys) + 0.0428 L-glutaminyl-tRNA(gln) + 0.0783 L-glutamyl-tRNA(glu) + 0.0228 L-histidyl-tRNA(his) + 0.0442 L-isoleucyl-tRNA(ile) + 0.0911 L-leucyl-tRNA(leu) + 0.0719 L-lysyl-tRNA(lys) + 0.0222 L-methionyl-tRNA(met) + 0.0368 L-phenylalanyl-tRNA(phe) + 0.051 L-prolyl-tRNA(pro) + 0.0661 L-seryl-tRNA(ser) + 0.0535 L-threonyl-tRNA(thr) + 0.0098 L-tryptophanyl-tRNA(trp) + 0.0281 L-tyrosyl-tRNA(tyr) + 0.0667 L-valyl-tRNA(val) => 0.0801 tRNA(ala) + 0.0512 tRNA(arg) + 0.0375 tRNA(asn) + 0.0556 tRNA(asp) + 0.0183 tRNA(cys) + 0.0428 tRNA(gln) + 0.0783 tRNA(glu) + 0.0721 tRNA(gly) + 0.0228 tRNA(his) + 0.0442 tRNA(ile) + 0.0911 tRNA(leu) + 0.0719 tRNA(lys) + 0.0222 tRNA(met) + 0.0368 tRNA(phe) + 0.051 tRNA(pro) + 0.0661 tRNA(ser) + 0.0535 tRNA(thr) + 0.0098 tRNA(trp) + 0.0281 tRNA(tyr) + 0.0667 tRNA(val) + protein pool biomass

Biomass reaction Lipid pool for biomass reaction: 0.1155 cholesterol + 0.0115 cholesterol-ester pool + 0.0205 CL pool + 0.5029 PC-LD pool + 0.1905 PE-LD pool + 0.0692 PI pool + 0.019 PS-LD pool + 0.0613 SM pool + 0.0096 PG-CL pool => lipid pool biomass